ethylene biosynthesis III (microbes) in an organism or community that the file does not name
Subsystem of B_fragilis_NCTC9343 (cumbof/muODE), a genome-scale metabolic model of an organism or community that the file does not name. It holds 3 reactions and 2 genes.

- NADH + 2 fe3 → H+ + NAD + 2 Fe2+ in the cytosol. Fe2+:NAD+ oxidoreductase (EC 1.16.1.7), no gene assigned.
- 2 H+ + 2 O2- → H2O2 + O2 in the cytosol. Superoxide:superoxide oxidoreductase (EC 1.15.1.1), encoded by NC_003228_3_2488.
- L-Methionine + 2-Oxo acid ⇌ H+ + 4-methylthio 2-oxobutyrate + L-Amino acid in the cytosol. L-methionine:2-oxo-acid aminotransferase (EC 2.6.1.88), encoded by NC_003228_3_3653.